Path2Models BMID000000140433: beta-Alanine metabolism
Organism: Brachyspira pilosicoli (strain ATCC BAA-1826 / 95/1000)
7 reactions and 6 genes.
The model assigns no subsystems; reactions are grouped by the KEGG pathway of their KEGG reaction, so a group may be only a fragment of its pathway. Arrows are two-way because the pipeline did not curate directions.

1. 4-aminobutanal:NAD+ 1-oxidoreductase (MNXR337_i), EC 1.2.1.-, 1.2.1.19, 1.2.1.3
   H2O + 4-ammoniobutanal + NAD(+) <-> 2 H(+) + NADH(2-) + 4-aminobutanoate  (intracellular)
   Genes: BP951000_RS10930 [BP951000_2213]
   KEGG R02549

2. 3-aminopropanal:NAD+ oxidoreductase (MNXR938_i), EC 1.2.1.-, 1.2.1.19, 1.2.1.3, 1.2.1.5, 1.2.1.8
   H2O + 3-ammoniopropanal + NAD(+) <-> 2 H(+) + NADH(2-) + beta-alanine zwitterion  (intracellular)
   Genes: BP951000_RS10930 [BP951000_2213]
   KEGG R00904

3. L-aspartate 1-carboxy-lyase (beta-alanine-forming) (MNXR855_i), EC 4.1.1.11, 4.1.1.15
   H(+) + L-aspartate(1-) <-> CO(2) + beta-alanine zwitterion  (intracellular)
   Genes: BP951000_RS00425 [BP951000_0085] or MetaCyc_GHZ5_84_MONOMER
   KEGG R00489

4. N-Carbamoyl-beta-alanine amidohydrolase (MNXR5290_i), EC 3.5.1.6
   2 H(+) + H2O + N-carbamoyl-beta-alaninate <-> CO(2) + beta-alanine zwitterion + NH4(+)  (intracellular)
   KEGG R00905

5. beta-alanine:2-oxoglutarate aminotransferase (MNXR32735_i), EC 2.6.1.19, 2.6.1.55
   3-oxopropanoate + L-glutamate <-> beta-alanine zwitterion + 2-oxoglutarate  (intracellular)
   Genes: MetaCyc_GHZ5_1507_MONOMER
   KEGG R00908

6. 5,6-Dihydrouracil:NADP+ oxidoreductase (MNXR1810_i), EC 1.3.1.1, 1.3.1.2
   H(+) + uracil + NADPH <-> NADP(+) + 5,6-dihydrouracil  (intracellular)
   KEGG R00978

7. 5,6-Dihydrouracil amidohydrolase (MNXR1580_i), EC 3.5.2.2
   H2O + 5,6-dihydrouracil <-> H(+) + N-carbamoyl-beta-alaninate  (intracellular)
   Genes: hydA [BP951000_0733] or MetaCyc_GHZ5_732_MONOMER
   KEGG R02269

Genes: hydA, MetaCyc_GHZ5_732_MONOMER, BP951000_RS10930, BP951000_RS00425, MetaCyc_GHZ5_84_MONOMER, MetaCyc_GHZ5_1507_MONOMER